Cardiolipin Biosynthesis CL(8:0/i-12:0/13:0/21:0) (SMP0373679)

Organism: Homo sapiens
Category: Metabolite Pathway / Metabolic

Summary
Cardiolipin (CL) is an important component of the inner mitochondrial membrane where it constitutes about 20% of the total lipid composition. It is essential for the optimal function of numerous enzymes that are involved in mitochondrial energy metabolism (Wikipedia). Cardiolipin biosynthesis occurs mainly in the mitochondria, but there also exists an alternative synthesis route for CDP-diacylglycerol that takes place in the endoplasmic reticulum. This second route may supplement this pathway. All membrane-localized enzymes are coloured dark green in the image. First, dihydroxyacetone phosphate (or glycerone phosphate) from glycolysis is used by the cytosolic enzyme glycerol-3-phosphate dehydrogenase [NAD(+)] to synthesize sn-glycerol 3-phosphate. Second, the mitochondrial outer membrane enzyme glycerol-3-phosphate acyltransferase esterifies an acyl-group to the sn-1 position of sn-glycerol 3-phosphate to form 1-acyl-sn-glycerol 3-phosphate (lysophosphatidic acid or LPA). Third, the enzyme 1-acyl-sn-glycerol-3-phosphate acyltransferase converts LPA into phosphatidic acid (PA or 1,2-diacyl-sn-glycerol 3-phosphate) by esterifying an acyl-group to the sn-2 position of the glycerol backbone. PA is then transferred to the inner mitochondrial membrane to continue cardiolipin synthesis. Fourth, magnesium-dependent phosphatidate cytidylyltransferase catalyzes the conversion of PA into CDP-diacylglycerol. Fifth, CDP-diacylglycerol--glycerol-3-phosphate 3-phosphatidyltransferase synthesizes phosphatidylglycerophosphate (PGP). Sixth, phosphatidylglycerophosphatase and protein-tyrosine phosphatase dephosphorylates PGP to form phosphatidylglycerol (PG). Last, cardiolipin synthase catalyzes the synthesis of cardiolipin by transferring a phosphatidyl group from a second CDP-diacylglycerol to PG. It requires a divalent metal cation cofactor.

Proteins
Glycerol-3-phosphate dehydrogenase [NAD(+)], cytoplasmic (GPD1, P21695); 1-Acyl-sn-glycerol-3-phosphate acyltransferase epsilon (AGPAT5, Q9NUQ2); Phosphatidate cytidylyltransferase 2 (CDS2, O95674); CDP-diacylglycerol--glycerol-3-phosphate 3-phosphatidyltransferase, mitochondrial (PGS1, Q32NB8); Phosphatidylglycerophosphatase and protein-tyrosine phosphatase 1 (PTPMT1, Q8WUK0); Cardiolipin synthase (CRLS1, Q9UJA2); Glycerol-3-phosphate acyltransferase

Genes in the diagram
GPAM

Metabolites
Coenzyme A; Cytidine monophosphate; Cytidine triphosphate; Dihydroxyacetone phosphate; Glycerol 3-phosphate; Hydrogen Ion; Isododecanoyl-CoA; LysoPA(8:0/0:0); NAD; NADH; Octanoyl-CoA; PA(8:0/i-12:0); PG(16:0/16:0); Phosphate; Pyrophosphate; Water

Reactions among these elements
1. Dihydroxyacetone phosphate + NADH => Glycerol 3-phosphate + NAD; catalysed by Glycerol-3-phosphate dehydrogenase [NAD(+)], cytoplasmic (GPD1)
2. Octanoyl-CoA + Glycerol 3-phosphate => Coenzyme A + LysoPA(8:0/0:0); catalysed by Glycerol-3-phosphate acyltransferase (GPAM)
3. LysoPA(8:0/0:0) + Isododecanoyl-CoA => Coenzyme A + PA(8:0/i-12:0); catalysed by 1-Acyl-sn-glycerol-3-phosphate acyltransferase epsilon

References
PMID 16678169, PMID 21173190, PMID 22409430, PMID 18238778, PMID 16460752, PMID 24549054, PMID 7772607, PMID 14702039, PMID 17974005